Ubiquinone and other terpenoid-quinone biosynthesis in Parvimonas micra (metagenomic species pangenome msp_1234)
Subsystem of Gut microbiome atlas model msp_1234, a genome-scale metabolic model of Parvimonas micra (metagenomic species pangenome msp_1234). It holds 5 reactions.
The model file names no subsystems; reactions are grouped by the subsystem or pathway that their identifiers have in BiGG, VMH, KEGG or MetaCyc, so a group may be only a fragment of its pathway.

1. L-Tyrosine:2-oxoglutarate aminotransferase (rxn00527), EC 2.6.1.1, 2.6.1.1, 2.6.1.9, 2.6.1.5, 2.6.1.57, 2.6.1.9
   2-Oxoglutarate + L-Tyrosine ⇌ L-Glutamate + p-hydroxyphenylpyruvate  (cytosol)

2. 2-octaprenyl-6-hydroxyphenol methylase (rxn03395), EC 2.1.1.64
   S-Adenosyl-L-methionine + 2-Octaprenyl-6-hydroxyphenol → S-Adenosyl-homocysteine + H+ + 2-Octaprenyl-6-methoxyphenol  (cytosol)

3. 3-demethylubiquinone-9 3-o-methyltransferase (rxn11946), EC 2.1.1.64
   S-Adenosyl-L-methionine + 2-Octaprenyl-3-methyl-5-hydroxy-6-methoxy-1,4-benzoquinone ⇌ S-Adenosyl-homocysteine + Ubiquinone-8  (cytosol)

4. S-adenosyl-L-methionine:3-polyprenylcatechol 1-O-methyltransferase (rxn14029), EC 2.1.1.-
   S-Adenosyl-L-methionine + 3-Polyprenylcatechol ⇌ S-Adenosyl-homocysteine + 2-Polyprenyl-6-methoxyphenol  (cytosol)

5. 2-succinyl-6-hydroxy-2,4-cyclohexadiene-1-carboxylate synthase (rxn11703), EC 4.2.99.20
   2-Succinyl-5-enolpyruvyl-6-hydroxy-3-cyclohexene-1-carboxylate → Pyruvate + SHCHC  (cytosol)